One subsystem of blankName (saracardoso/Metabolic_Models), a genome-scale metabolic model of Homo sapiens: 10 reactions and 100 genes.

reaction | equation | compartment | EC | gene rule | PMID
MAR03975 | H2O + PPi => H+ + 2 Pi | endoplasmic reticulum | 3.6.1.1 | LHPP or PPA2 or PRUNE1 or PPA1 | 10542310, 16300924
MAR03977 | H2O + PPi => H+ + 2 Pi | cytosol | 3.6.1.1 | LHPP or PPA2 or PRUNE1 or PPA1 | 10542310, 16300924 Closed in the default model.
MAR03979 | H2O + PPi => H+ + 2 Pi | peroxisome | 3.6.1.1 | LHPP or PPA2 or PRUNE1 or PPA1 | 10542310, 16300924 Closed in the default model.
MAR06911 | FADH2 + ubiquinone => FAD + ubiquinol | mitochondria | 1.5.5.1 | ETFB or ETFA or SDHC or ETFDH | - Closed in the default model.
MAR06912 | H2O + PPi => H+ + 2 Pi | mitochondria | 3.6.1.1 | LHPP or PPA2 or PRUNE1 or PPA1 | 10542310, 16300924
MAR06916 | ADP [mitochondria] + Pi [mitochondria] + 3 H+ [inner mitochondria] => ATP [mitochondria] + 2 H+ [mitochondria] + H2O [mitochondria] | several | 3.6.1.3, 3.6.1.5, 3.6.3.1, 3.6.3.10, 3.6.3.14, 3.6.3.8, 3.6.3.9, 3.6.4.3, 3.6.4.4, 3.6.4.6, 3.6.4.12, 3.6.4.13 | ATP5F1D and ATP5F1B and ATP5PB and ATP5F1E and ATP5MC2 and ATP5F1A and ATP5MC3 and ATP5PF and ATP5MJ and ATP5MC1 and ATP5F1C and ATP5MG and ATP5PD and ATP5ME and ATP5MK and MT-ATP6 and MT-ATP8 and ATP5MF and ATP5PO | 2687158
MAR06921 | 5 H+ [mitochondria] + NADH [mitochondria] + ubiquinone [mitochondria] => NAD+ [mitochondria] + ubiquinol [mitochondria] + 4 H+ [inner mitochondria] | several | 1.6.5.3 | NDUFAB1 and NDUFS1 and NDUFB4 and NDUFB2 and NDUFB7 and NDUFC1 and NDUFS8 and NDUFS7 and NDUFB3 and NDUFA8 and NDUFA1 and NDUFA5 and NDUFA10 and NDUFA2 and NDUFB5 and NDUFA9 and NDUFB10 and NDUFS6 and NDUFB11 and NDUFB9 and NDUFC2 and NDUFS2 and NDUFV3 and NDUFS4 and NDUFB6 and NDUFB8 and NDUFV1 and NDUFS5 and NDUFA3 and NDUFA11 and NDUFV2 and NDUFB1 and NDUFA12 and NDUFA6 and NDUFA13 and COXFA4 and MT-ND6 and MT-ND2 and MT-ND5 and MT-ND3 and MT-ND4 and MT-ND1 and MT-ND4L and NDUFS3 | 8443209
MAR06914 | 4 ferrocytochrome C [mitochondria] + 8 H+ [mitochondria] + O2 [mitochondria] => 4 ferricytochrome C [mitochondria] + 2 H2O [mitochondria] + 4 H+ [inner mitochondria] | several | 1.9.3.1 | COX6A1 and COX7A2 and COX6B1 and COX7C and COX4I2 and COX4I1 and COX7B and COX5B and COX6A2 and COX6B2 and COX7A1 and COX6C and COX7B2 and COX8A and COX5A and COX8C and MT-CO2 and MT-CO1 and MT-CO3 | 3030416 Closed in the default model.
MAR06918 | 2 ferricytochrome C [mitochondria] + 2 H+ [mitochondria] + ubiquinol [mitochondria] => 2 ferrocytochrome C [mitochondria] + ubiquinone [mitochondria] + 4 H+ [inner mitochondria] | several | 1.10.2.2 | UQCRC1 and UQCR11 and UQCRC2 and UQCRB and UQCRQ and UQCRFS1 and UQCRH and CYC1 and UQCR10 and MT-CYB | 459885
CYOOm3i | 4 ferrocytochrome C [mitochondria] + 7.92 H+ [mitochondria] + O2 [mitochondria] => 4 ferricytochrome C [mitochondria] + 1.96 H2O [mitochondria] + 0.02 O2- [mitochondria] + 4 H+ [inner mitochondria] | several | - | COX6A1 and COX7A2 and COX6B1 and COX7C and COX4I2 and COX4I1 and COX7B and COX5B and COX6A2 and COX6B2 and COX7A1 and COX6C and COX7B2 and COX8A and COX5A and COX8C and MT-CO2 and MT-CO1 and MT-CO3 | -

Genes: LHPP, PPA2, PRUNE1, PPA1, ETFB, ETFA, SDHC, ETFDH, COX6A1, COX7A2, COX6B1, COX7C, COX4I2, COX4I1, COX7B, COX5B, COX6A2, COX6B2, COX7A1, COX6C, COX7B2, COX8A, COX5A, COX8C, MT-CO2, MT-CO1, MT-CO3, ATP5F1D, ATP5F1B, ATP5PB, ATP5F1E, ATP5MC2, ATP5F1A, ATP5MC3, ATP5PF, ATP5MJ, ATP5MC1, ATP5F1C, ATP5MG, ATP5PD, ATP5ME, ATP5MK, MT-ATP6, MT-ATP8, ATP5MF, ATP5PO, UQCRC1, UQCR11, UQCRC2, UQCRB, UQCRQ, UQCRFS1, UQCRH, CYC1, UQCR10, MT-CYB, NDUFAB1, NDUFS1, NDUFB4, NDUFB2, NDUFB7, NDUFC1, NDUFS8, NDUFS7, NDUFB3, NDUFA8, NDUFA1, NDUFA5, NDUFA10, NDUFA2, NDUFB5, NDUFA9, NDUFB10, NDUFS6, NDUFB11, NDUFB9, NDUFC2, NDUFS2, NDUFV3, NDUFS4, NDUFB6, NDUFB8, NDUFV1, NDUFS5, NDUFA3, NDUFA11, NDUFV2, NDUFB1, NDUFA12, NDUFA6, NDUFA13, COXFA4, MT-ND6, MT-ND2, MT-ND5, MT-ND3, MT-ND4, MT-ND1, MT-ND4L, NDUFS3

Subsystem: Oxidative phosphorylation